One subsystem of allWorkspace (diCenzo-Lab/011_2023_Soybean_FBA), a genome-scale metabolic model of an organism or community that the file does not name: 5 reactions and 20 genes.
The model file names no subsystems; reactions are grouped by the subsystem or pathway that their identifiers have in BiGG, VMH, KEGG or MetaCyc, so a group may be only a fragment of its pathway.

1. Bacteroid_ATPS4r
   4 Bacteroid_MNXM1 [extracellular space] + Bacteroid_adp [cytosol] + Bacteroid_pi [cytosol] => Bacteroid_atp [cytosol] + Bacteroid_h2o [cytosol] + 3 Bacteroid_h [cytosol]
   Genes: (Bacteroid_bll1185) and Bacteroid_bsl1187 and Bacteroid_bll1188 and Bacteroid_bll0439 and Bacteroid_bll0440 and Bacteroid_bll0441 and Bacteroid_bll0442 and Bacteroid_bll0443

2. Bacteroid_COBOU
   4 Bacteroid_h [cytosol] + 0.5 Bacteroid_o2 [cytosol] + Bacteroid_q8h2 [cytosol] <=> 4 Bacteroid_MNXM1 [extracellular space] + Bacteroid_h2o [cytosol] + Bacteroid_q8 [cytosol]
   Genes: (Bacteroid_blr1175) and (Bacteroid_blr1171) and (Bacteroid_blr1170) and Bacteroid_blr2763 and Bacteroid_blr2764 and Bacteroid_blr2766 and Bacteroid_bsr2765

3. Bacteroid_FRD7
   Bacteroid_q8 + Bacteroid_succ => Bacteroid_fum + Bacteroid_q8h2  (cytosol)
   Genes: Bacteroid_blr0512 and Bacteroid_blr0513 and Bacteroid_blr0514 and Bacteroid_blr0515

4. Bacteroid_UPH
   Bacteroid_h2 [cytosol] + 2 Bacteroid_h [cytosol] + Bacteroid_q8 [cytosol] => 2 Bacteroid_MNXM1 [extracellular space] + Bacteroid_q8h2 [cytosol]

5. Bacteroid_PPA
   Bacteroid_h2o + Bacteroid_ppi => 2 Bacteroid_pi  (cytosol)
   Genes: Bacteroid_blr0548

Genes: Bacteroid_bll1185, Bacteroid_bsl1187, Bacteroid_bll1188, Bacteroid_bll0439, Bacteroid_bll0440, Bacteroid_bll0441, Bacteroid_bll0442, Bacteroid_bll0443, Bacteroid_blr1175, Bacteroid_blr1171, Bacteroid_blr1170, Bacteroid_blr2763, Bacteroid_blr2764, Bacteroid_blr2766, Bacteroid_bsr2765, Bacteroid_blr0512, Bacteroid_blr0513, Bacteroid_blr0514, Bacteroid_blr0515, Bacteroid_blr0548

Subsystem: bja00190